butanol and isobutanol biosynthesis (engineered) in Phycisphaera mikurensis
Subsystem of Phycisphaera-mikurensis (paromita98/RECONSTRUCTION-OF-GENOME-SCALE-METABOLIC-MODEL), a genome-scale metabolic model of Phycisphaera mikurensis. It holds 22 reactions and 3 genes.

1. pyruvate:thiamin diphosphate acetaldehydetransferase (decarboxylating), EC 2.2.1.6, 4.1.3.18
   Pyruvate + H+ + TPP → CO2 + 2-Hydroxyethyl-ThPP  (cytosol)
   Genes: NC_017080_1_2237803_2239542 and NC_017080_1_33250_32198

2. Ethanol:NAD+ oxidoreductase, EC 1.1.1.1
   NAD + Ethanol ⇌ H+ + NADH + Acetaldehyde  (cytosol)

3. (2R,3S)-3-methylmalate:NAD+ oxidoreductase, EC 1.1.1.85
   NAD + D-erythro-3-Methylmalate → CO2 + NADH + 2-Oxobutyrate  (cytosol)
   Genes: NC_017080_1_3472747_3473721

4. Glycerol:NAD+ oxidoreductase, EC 1.1.1.1
   NAD + Glycerol ⇌ H+ + NADH + D-Glyceraldehyde  (cytosol)

5. Retinol:NAD+ oxidoreductase, EC 1.1.1.1
   NAD + Retinol ⇌ H+ + NADH + Retinal  (cytosol)

6. Propane-1,3-diol:NAD+ 1-oxidoreductase, EC 1.1.1.1
   H+ + NADH + Propanal ⇌ NAD + Optal  (cytosol)

7. Phenylethylalcohol:NAD+ oxidoreductase, EC 1.1.1.1
   NAD + 2-phenylethanol ⇌ H+ + NADH + alpha-Tolualdehyde  (cytosol)

8. (3S)-3-Methyl-2-oxopentanoate carboxy-lyase, EC 4.1.1.72
   H+ + 3MOP → CO2 + 2-Methylbutanal  (cytosol)

9. 4-Hydroxyphenylethanol:NAD+ oxidoreductase, EC 1.1.1.1
   NAD + Tyrosol ⇌ H+ + NADH + 4-Hydroxyphenylacetaldehyde  (cytosol)

10. 3-Isopropylmalate:NAD+ oxidoreductase, EC 1.1.1.85
   NAD + 3-Isopropylmalate ⇌ H+ + NADH + 2-isopropyl-3-oxosuccinate  (cytosol)
   Genes: NC_017080_1_3472747_3473721

11. rxn03282, EC 1.1.1.1
   NAD + 5beta-Cholestane-3alpha,7alpha,26-triol ⇌ H+ + NADH + 3alpha,7alpha-Dihydroxy-5beta-cholestan-26-al  (cytosol)

12. 3,4-Dihydroxyphenylethyleneglycol:NAD+ oxidoreductase, EC 1.1.1.1
   NAD + 3,4-Dihydroxyphenylethyleneglycol ⇌ H+ + NADH + 3,4-Dihydroxymandelaldehyde  (cytosol)

13. 3-Methylbutanol:NAD(P) oxidoreductase, EC 1.1.1.1
   NAD + Isoamyl alcohol ⇌ H+ + NADH + 3-Methylbutanal  (cytosol)

14. 1-hydroxymethylnaphthalene:NAD+ oxidoreductase, EC 1.1.1.1
   NAD + 1-Naphthalenemethanol ⇌ H+ + NADH + 1-Naphthaldehyde  (cytosol)

15. (2-naphthyl)methanol:NAD+ oxidoreductase, EC 1.1.1.1
   NAD + (2-Naphthyl)methanol ⇌ H+ + NADH + 2-Naphthaldehyde  (cytosol)

16. Trichloroethanol:NAD+ oxidoreductase, EC 1.1.1.1
   H+ + NADH + Chloral hydrate → H2O + NAD + Trichloroethanol  (cytosol)

17. 3-isopropylmalate dehydrogenase, EC 1.1.1.85
   NAD + 3-Isopropylmalate → CO2 + NADH + 4MOP  (cytosol)
   Genes: NC_017080_1_3472747_3473721

18. alcophosphamide:NAD+ oxidoreductase, EC 1.1.1.1
   H+ + NADH + Aldophosphamide ⇌ NAD + Alcophosphamide  (cytosol)

19. 2-phenyl-1,3-propanediol monocarbamate:NAD+ oxidoreductase, EC 1.1.1.1
   NAD + 2-Phenyl-1,3-propanediol monocarbamate ⇌ H+ + NADH + 3-Carbamoyl-2-phenylpropionaldehyde  (cytosol)

20. 4-hydroxy-5-phenyltetrahydro-1,3-oxazin-2-one:NAD+ oxidoreductase, EC 1.1.1.1
   NAD + 4-Hydroxy-5-phenyltetrahydro-1,3-oxazin-2-one ⇌ H+ + NADH + 5-Phenyl-1,3-oxazinane-2,4-dione  (cytosol)

21. trans-3-Chloro-2-propene-1-ol:NAD+ oxidoreductase, EC 1.1.1.1
   NAD + trans-3-Chloro-2-propene-1-ol ⇌ H+ + NADH + 3-Chloroallyl aldehyde  (cytosol)

22. cis-3-Chloro-2-propene-1-ol:NAD+ oxidoreductase, EC 1.1.1.1
   NAD + cis-3-Chloro-2-propene-1-ol ⇌ H+ + NADH + cis-3-Chloroallyl aldehyde  (cytosol)